One subsystem of EMBL GEMs Carnobacterium maltaromaticum LMA28, a genome-scale metabolic model of Carnobacterium maltaromaticum LMA28: 33 reactions and 1 gene.
The model file names no subsystems; reactions are grouped by the subsystem or pathway that their identifiers have in BiGG, VMH, KEGG or MetaCyc, so a group may be only a fragment of its pathway.

- 2',3'-Cyclic AMP [extracellular space] ⇌ 2',3'-Cyclic AMP [periplasm]. 23cAMP transport via diffusion (extracellular to periplasm), no gene assigned.
- 2',3'-Cyclic CMP [extracellular space] ⇌ 2',3'-Cyclic CMP [periplasm]. 23cCMP transport via diffusion (extracellular to periplasm), no gene assigned.
- 2',3'-Cyclic GMP [extracellular space] ⇌ 2',3'-Cyclic GMP [periplasm]. 23cGMP transport via diffusion (extracellular to periplasm), no gene assigned.
- 2',3'-Cyclic UMP [extracellular space] ⇌ 2',3'-Cyclic UMP [periplasm]. 23cUMP transport via diffusion (extracellular to periplasm), no gene assigned.
- Allantoin [extracellular space] ⇌ Allantoin [periplasm]. Allantoin transport via diffusion (extracellular to periplasm), no gene assigned.
- L-Ascorbate [extracellular space] ⇌ L-Ascorbate [periplasm]. L-ascorbate transport via diffusion (extracellular to periplasm), no gene assigned.
- L-Aspartate [extracellular space] ⇌ L-Aspartate [periplasm]. L-aspartate transport via diffusion (extracellular to periplasm), no gene assigned.
- Cadmium [extracellular space] ⇌ Cadmium [periplasm]. Cadmium (Cd+2) transport via diffusion (extracellular to periplasm), no gene assigned.
- Cellobiose [extracellular space] ⇌ Cellobiose [periplasm]. Cellobiose transport transport via diffusion extracellular to periplasm, encoded by WP_015075445.1.
- Cellobiose [periplasm] → Cellobiose [cytosol]. Cellobiose transport via permease, no gene assigned.
- Chloride [extracellular space] ⇌ Chloride [periplasm]. Chloride (Cl-1) transport via diffusion (extracellular to periplasm), no gene assigned.
- Co2+ [extracellular space] ⇌ Co2+ [periplasm]. Cobalt (Co+2) transport via diffusion (extracellular to periplasm), no gene assigned.
- L-Carnitine [extracellular space] ⇌ L-Carnitine [periplasm]. L-carnitine transport via diffusion (extracellular to periplasm), no gene assigned.
- Cu+ [extracellular space] ⇌ Cu+ [periplasm]. Copper (Cu+1) transport via diffusion (extracellular to periplasm), no gene assigned.
- L-Cysteine [extracellular space] ⇌ L-Cysteine [periplasm]. L-cysteine transport via diffusion (extracellular to periplasm), no gene assigned.
- Cytidine [extracellular space] ⇌ Cytidine [periplasm]. Cytidine transport via diffusion (extracellular to periplasm), no gene assigned.
- D-Alanine [extracellular space] ⇌ D-Alanine [periplasm]. D-Alanine transport via diffusion (extracellular to periplasm), no gene assigned.
- D Arabinose [extracellular space] ⇌ D Arabinose [periplasm]. D-arabinose transport via diffusion (extracellular to periplasm), encoded by WP_015075445.1.
- Fe2+ [extracellular space] ⇌ Fe2+ [periplasm]. Iron (II) transport via diffusion (extracellular to periplasm), no gene assigned.
- Fumarate [extracellular space] ⇌ Fumarate [periplasm]. Fumarate transport via diffusion (extracellular to periplasm), no gene assigned.
- H2O [extracellular space] ⇌ H2O [periplasm]. H2O transport via diffusion (extracellular to periplasm), spontaneous (no gene).
- L-alanine-L-glutamate [extracellular space] ⇌ L-alanine-L-glutamate [periplasm]. L-alanyl-L-glutamate transport via diffusion (extracellular to periplasm), no gene assigned.
- Lactose [extracellular space] ⇌ Lactose [periplasm]. Lactose transport via diffusion (extracellular to periplasm), no gene assigned.
- 2(alpha-D-Mannosyl)-D-glycerate [extracellular space] ⇌ 2(alpha-D-Mannosyl)-D-glycerate [periplasm]. 2-O-alpha-mannosyl-D-glycerate transport via diffusion (extracellular to periplasm), no gene assigned.
- Melibiose [extracellular space] ⇌ Melibiose [periplasm]. Melibiose transport via diffusion (extracellular to periplasm), no gene assigned.
- Magnesium [extracellular space] ⇌ Magnesium [periplasm]. Magnesium (Mg+2) transport via diffusion (extracellular to periplasm), no gene assigned.
- Mn2+ [extracellular space] ⇌ Mn2+ [periplasm]. Manganese (Mn+2) transport via diffusion (extracellular to periplasm), no gene assigned.
- Ammonium [extracellular space] ⇌ Ammonium [periplasm]. Ammonia transport via diffusion (extracellular to periplasm), spontaneous (no gene).
- Nitrite [extracellular space] ⇌ Nitrite [periplasm]. Nitrite transport via diffusion (extracellular to periplasm), no gene assigned.
- Phosphate [extracellular space] ⇌ Phosphate [periplasm]. Phosphate transport via diffusion (extracellular to periplasm), no gene assigned.
- Putrescine [extracellular space] ⇌ Putrescine [periplasm]. Putrescine transport via diffusion (extracellular to periplasm), no gene assigned.
- Pyruvate [extracellular space] ⇌ Pyruvate [periplasm]. Pyruvate transport via diffusion (extracellular to periplasm), no gene assigned.
- Raffinose [extracellular space] ⇌ Raffinose [periplasm]. Raffinose transport transport via diffusion extracellular to periplasm, encoded by WP_015075445.1.

Subsystem: Transport, Outer Membrane Porin